Peptide metabolism in Helicobacter pylori UM299
Subsystem of AGORA2 Helicobacter pylori UM299, a genome-scale metabolic model of Helicobacter pylori UM299, version 2.01. It holds 18 reactions and 2 genes.
Reactions are grouped by the subsystem they have in other AGORA2 strains.

1. Hydrolysis of L-alanyl-L-aspartate, EC 3.4.11.23
   L-alanyl-L-aspartate + Water <=> L-alanine + L-aspartate  (cytoplasm)
   Genes: K749_RS04260 or K749_RS06620

2. Hydrolysis of L-alanyl-L-glutamine, EC 3.4.11.23
   L-alanyl-L-glutamine + Water <=> L-alanine + L-glutamine  (cytoplasm)
   Genes: K749_RS04260 or K749_RS06620

3. Hydrolysis of L-alanyl-L-glutamate, EC 3.4.11.23
   L-alanyl-L-glutamate + Water <=> L-alanine + L-glutamate  (cytoplasm)
   Genes: K749_RS04260 or K749_RS06620

4. Hydrolysis of L-alanylglycine, EC 3.4.11.23
   L-alanylglycine + Water <=> L-alanine + Glycine  (cytoplasm)
   Genes: K749_RS04260 or K749_RS06620

5. Hydrolysis of L-alanyl-L-histidine, EC 3.4.11.23
   L-alanyl-L-histidine + Water <=> L-alanine + L-histidine  (cytoplasm)
   Genes: K749_RS04260 or K749_RS06620

6. Hydrolysis of L-alanyl-L-leucine, EC 3.4.11.23
   L-alanyl-L-leucine + Water <=> L-alanine + L-leucine  (cytoplasm)
   Genes: K749_RS04260 or K749_RS06620

7. Hydrolysis of L-alanyl-L-threonine, EC 3.4.11.23
   L-alanyl-L-threonine + Water <=> L-alanine + L-threonine  (cytoplasm)
   Genes: K749_RS04260 or K749_RS06620

8. Hydrolysis of L-methionyl-L-alanine, EC 3.4.11.23
   Water + L-methionyl-L-alanine <=> L-alanine + L-methionine  (cytoplasm)
   Genes: K749_RS04260 or K749_RS06620

9. Hydrolysis of Glycyl-L-methionine, EC 3.4.11.23
   Glycyl-L-methionine + Water <=> Glycine + L-methionine  (cytoplasm)
   Genes: K749_RS04260 or K749_RS06620

10. Hydrolysis of Glycyl-L-asparagine, EC 3.4.11.23
   Glycyl-L-asparagine + Water <=> L-asparagine + Glycine  (cytoplasm)
   Genes: K749_RS04260 or K749_RS06620

11. Hydrolysis of Glycyl-L-aspartate, EC 3.4.11.23
   Glycyl-L-aspartate + Water <=> L-aspartate + Glycine  (cytoplasm)
   Genes: K749_RS04260 or K749_RS06620

12. Hydrolysis of Glycyl-L-glutamine, EC 3.4.11.23
   Glycyl-L-glutamine + Water <=> L-glutamine + Glycine  (cytoplasm)
   Genes: K749_RS04260 or K749_RS06620

13. Hydrolysis of Glycyl-L-glutamate, EC 3.4.11.23
   Glycyl-L-glutamate + Water <=> L-glutamate + Glycine  (cytoplasm)
   Genes: K749_RS04260 or K749_RS06620

14. Hydrolysis of Glycylleucine, EC 3.4.11.2
   Glycylleucine + Water <=> Glycine + L-leucine  (cytoplasm)
   Genes: K749_RS04260 or K749_RS06620

15. Hydrolysis of Glycylphenylalanine, EC 3.4.11.2
   Glycylphenylalanine + Water <=> Glycine + L-phenylalanine  (cytoplasm)
   Genes: K749_RS04260 or K749_RS06620

16. Hydrolysis of Prolylglycine, EC 3.4.13.18
   Glycylproline + Water <=> Glycine + L-proline  (cytoplasm)
   Genes: K749_RS04260 or K749_RS06620

17. Hydrolysis of Glycyl-L-tyrosine, EC 3.4.11.23
   Glycyl-L-tyrosine + Water <=> Glycine + L-tyrosine  (cytoplasm)
   Genes: K749_RS04260 or K749_RS06620

18. Gly-Cys aminopeptidase
   Gly-Cys + Water => L-cysteine + Glycine  (cytoplasm)
   Genes: K749_RS04260 or K749_RS06620

Genes: K749_RS04260, K749_RS06620